One subsystem of iCre1355_mixo (FarukEfe/McMasterU-iGEM-2025-Modelling), a genome-scale metabolic model of Chlamydomonas reinhardtii: 22 reactions and 32 genes.

1. asparagine synthase (glutamine-hydrolysing)
   ATP + L-Aspartate + L-Glutamine + H2O -> AMP + Diphosphate + L-Asparagine + L-Glutamate + H+  (cytosol)
   Genes: Cre01.g004300.t1.2 or Cre07.g321050.t1.1

2. asparaginase, EC 3.5.1.1, 3.5.1.38, 3.5.5.4
   L-Asparagine + H2O + H+ -> L-Aspartate + Ammonium  (glyoxysome)
   Genes: Cre13.g576150.t1.1 or Cre08.g385400.t1.2 or Cre08.g385400.t2.1

3. glutamate---ammonia ligase, mitochondria, EC 6.3.1.2
   ATP + L-Glutamate + Ammonium -> ADP + Phosphate + L-Glutamine + H+  (mitochondria)

4. acetamidase
   acetamide + H2O -> Acetate + Ammonium + H+  (cytosol)
   Genes: Cre02.g103350.t1.1 or Cre11.g467630.t1.1 or Cre11.g467630.t2.1 or Cre11.g467630.t3.1

5. carbamoyl-phosphate synthase (ammonia), EC 6.3.4.16
   2 ATP + Ammonium + CO2 + H2O -> 2 ADP + Phosphate + Carbamoyl phosphate + 3 H+  (chloroplast)
   Genes: Cre08.g358580.t1.1

6. formamidase, EC 3.5.1.49
   Formamide + H2O -> Formate + Ammonium + H+  (cytosol)
   Genes: Cre16.g691750.t1.2

7. glycine synthase
   5,10-Methylenetetrahydrofolate + Ammonium + CO2 + NADH -> Glycine + 5,6,7,8-Tetrahydrofolate + NAD+  (mitochondria)
   Genes: Cre10.g459000.t1.1 and (Cre12.g552850.t1.1 or Cre03.g193750.t1.1)

8. nitrite reductase (NO-forming)
   Nitrite + Ferrocytochrome c + 2 H+ -> Nitric oxide + H2O + Ferricytochrome c  (chloroplast)
   Genes: Cre08.g360550.t1.1 and (Cre16.g651050.t1.2 or Cre16.g670950.t1.2)

9. Ammonia:ferredoxin oxidoreductase, EC 1.7.7.1
   Nitrite + 6 Reduced ferredoxin -> Ammonium + 2 H2O + 6 Oxidized ferredoxin + 4 H+  (chloroplast)
   Genes: Cre09.g410750.t1.2 and (Cre16.g658400.t1.2 or Cre17.g700950.t1.2 or Cre03.g183850.t1.2 or Cre06.g306350.t1.2 or Cre07.g334800.t1.2 or Cre07.g334800.t2.1)

10. nitric oxide, NADH2:oxygen oxidoreductase, EC 1.14.12.17
   2 Nitric oxide + 2 O2 + NADH -> 2 Nitrate + NAD+ + H+  (cytosol)
   Genes: Cre01.g000350.t1.1

11. nitrate reductase (NADH), EC 1.7.1.1, 1.7.1.2
   Nitrate + NADH + H+ -> Nitrite + NAD+ + H2O  (cytosol)
   Genes: Cre09.g410950.t1.2

12. nitric oxide, NADPH2:oxygen oxidoreductase, EC 1.14.12.17
   2 Nitric oxide + 2 O2 + NADPH -> 2 Nitrate + NADP+ + H+  (cytosol)
   Genes: Cre01.g000350.t1.1

13. urea carboxylase, mitochondria, EC 6.3.4.6
   ATP + Urea + Bicarbonate -> ADP + Phosphate + Allophanate + 2 H+  (mitochondria)
   Genes: Cre08.g360050.t1.1 or Cre08.g360050.t2.1

14. histidase
   L-Histidine -> Urocanate + Ammonium  (cytosol)

15. urocanase, EC 4.2.1.49
   Urocanate + H2O -> 4-Imidazolone-5-propanoate + H+  (cytosol)

16. 4-oxoglutaramate generation (non-enzymatic)
   4-Imidazolone-5-propanoate + 2 NAD+ + 3 H2O + H+ -> 4-oxoglutaramate + Formate + Ammonium + 2 NADH  (cytosol)

17. Hydrolysis (non-enzymatic)
   4-oxoglutaramate + H2O -> 2-Oxoglutarate + Ammonium  (cytosol)

18. glutamate---ammonia ligase, chloroplast, EC 6.3.1.2
   ATP + L-Glutamate + Ammonium -> ADP + Phosphate + L-Glutamine + H+  (chloroplast)
   Genes: Cre12.g530600.t1.1 or Cre12.g530650.t1.1 or Cre12.g530650.t2.1

19. glutamate synthase (NADH), EC 1.4.1.14
   L-Glutamine + 2-Oxoglutarate + NADH + H+ -> 2 L-Glutamate + NAD+  (chloroplast)
   Genes: Cre13.g592200.t1.2

20. glutamate dehydrogenase, EC 1.4.1.2, 1.4.1.3, 1.4.1.4
   L-Glutamate + NAD+ + H2O -> 2-Oxoglutarate + Ammonium + NADH + H+  (chloroplast)

21. glutamate synthase (NADPH), EC 1.4.1.13
   L-Glutamine + 2-Oxoglutarate + NADPH + H+ -> 2 L-Glutamate + NADP+  (chloroplast)
   Genes: Cre13.g592200.t1.2

22. glutamate dehydrogenase [NAD(P)+], EC 1.4.1.13, 1.4.1.3, 1.4.1.4
   L-Glutamate + NADP+ + H2O -> 2-Oxoglutarate + Ammonium + NADPH + H+  (chloroplast)

Subsystem: Nitrogen metabolism